One subsystem of JX_bin_7_pep (JianfengLiu1/Biohydrogen_GEMs_iMeta), a genome-scale metabolic model of an organism or community that the file does not name: 4 reactions and 4 genes.
The model file names no subsystems; reactions are grouped by the subsystem or pathway that their identifiers have in BiGG, VMH, KEGG or MetaCyc, so a group may be only a fragment of its pathway.

1. Galactose-6-phosphate isomerase
   D-Galactose 6-phosphate <-> D-Tagatose 6-phosphate  (cytosol)
   Genes: JX_bin_7_GM000660

2. CT6PT
   CTP + D-Tagatose 6-phosphate -> CDP + H+ + D-Tagatose 1,6-biphosphate  (cytosol)
   Genes: JX_bin_7_GM000959 or JX_bin_7_GM001181

3. UT6PT
   D-Tagatose 6-phosphate + UTP -> H+ + D-Tagatose 1,6-biphosphate + UDP  (cytosol)
   Genes: JX_bin_7_GM000959 or JX_bin_7_GM001181

4. Galactose 1 phosphate uridylyltransferase, EC 2.7.7.10, 2.7.7.64
   Alpha-D-Galactose 1-phosphate + H+ + UTP <-> Diphosphate + UDPgalactose  (cytosol)
   Genes: JX_bin_7_GM000838

Genes: JX_bin_7_GM000959, JX_bin_7_GM001181, JX_bin_7_GM000660, JX_bin_7_GM000838

Subsystem: Galactose metabolism